Exchange/demand reaction in Romboutsia nov ERR1022465
Subsystem of AGORA2 Romboutsia nov ERR1022465, a genome-scale metabolic model of Romboutsia nov ERR1022465, version 2.01. It holds 134 reactions and 109 genes.

- ATP + H2O => ADP + H+ + phosphate in the cytosol. Demand for ATP, Cytosolic, no gene assigned.
- => DNA replication in the cytosol. DNA replication, encoded by ERR1022465.contigs.RAST.CDS.1023 and unknown gene and ERR1022465.contigs.RAST.CDS.1695 and (ERR1022465.contigs.RAST.CDS.1457 or ERR1022465.contigs.RAST.CDS.1111 or ERR1022465.contigs.RAST.CDS.2575) and ERR1022465.contigs.RAST.CDS.1958 and unknown gene and (ERR1022465.contigs.RAST.CDS.2563 or ERR1022465.contigs.RAST.CDS.1138) and ERR1022465.contigs.RAST.CDS.1563 and (ERR1022465.contigs.RAST.CDS.1183 or ERR1022465.contigs.RAST.CDS.1604 or ERR1022465.contigs.RAST.CDS.1049) and ERR1022465.contigs.RAST.CDS.451 and ERR1022465.contigs.RAST.CDS.1562 and ERR1022465.contigs.RAST.CDS.819 and unknown gene and ERR1022465.contigs.RAST.CDS.1054 and unknown gene and ERR1022465.contigs.RAST.CDS.1432 and ERR1022465.contigs.RAST.CDS.1431 and ERR1022465.contigs.RAST.CDS.411 and unknown gene and ERR1022465.contigs.RAST.CDS.1435 and ERR1022465.contigs.RAST.CDS.403 and ERR1022465.contigs.RAST.CDS.938 and ERR1022465.contigs.RAST.CDS.1437.
- => Protein biosynthesis in the cytosol. Protein biosynthesis, encoded by ERR1022465.contigs.RAST.CDS.1895 and ERR1022465.contigs.RAST.CDS.175 and ERR1022465.contigs.RAST.CDS.200 and ERR1022465.contigs.RAST.CDS.169 and ERR1022465.contigs.RAST.CDS.195 and ERR1022465.contigs.RAST.CDS.1093 and ERR1022465.contigs.RAST.CDS.1651 and ERR1022465.contigs.RAST.CDS.193 and ERR1022465.contigs.RAST.CDS.832 and unknown gene and (ERR1022465.contigs.RAST.CDS.1851 or ERR1022465.contigs.RAST.CDS.2240) and ERR1022465.contigs.RAST.CDS.828 and ERR1022465.contigs.RAST.CDS.197 and ERR1022465.contigs.RAST.CDS.962 and ERR1022465.contigs.RAST.CDS.1806 and ERR1022465.contigs.RAST.CDS.179 and ERR1022465.contigs.RAST.CDS.1516 and ERR1022465.contigs.RAST.CDS.463 and ERR1022465.contigs.RAST.CDS.199 and ERR1022465.contigs.RAST.CDS.1524 and ERR1022465.contigs.RAST.CDS.202 and ERR1022465.contigs.RAST.CDS.1730 and ERR1022465.contigs.RAST.CDS.190 and ERR1022465.contigs.RAST.CDS.201 and ERR1022465.contigs.RAST.CDS.1911 and ERR1022465.contigs.RAST.CDS.102 and ERR1022465.contigs.RAST.CDS.1902 and ERR1022465.contigs.RAST.CDS.203 and ERR1022465.contigs.RAST.CDS.940 and ERR1022465.contigs.RAST.CDS.204 and ERR1022465.contigs.RAST.CDS.92 and ERR1022465.contigs.RAST.CDS.1638 and ERR1022465.contigs.RAST.CDS.951 and ERR1022465.contigs.RAST.CDS.1728 and ERR1022465.contigs.RAST.CDS.1456 and ERR1022465.contigs.RAST.CDS.188 and ERR1022465.contigs.RAST.CDS.1579 and ERR1022465.contigs.RAST.CDS.1637 and ERR1022465.contigs.RAST.CDS.82 and ERR1022465.contigs.RAST.CDS.1903 and ERR1022465.contigs.RAST.CDS.920 and ERR1022465.contigs.RAST.CDS.1694 and ERR1022465.contigs.RAST.CDS.206 and ERR1022465.contigs.RAST.CDS.191 and ERR1022465.contigs.RAST.CDS.2494 and ERR1022465.contigs.RAST.CDS.205 and ERR1022465.contigs.RAST.CDS.401 and ERR1022465.contigs.RAST.CDS.422 and ERR1022465.contigs.RAST.CDS.196 and ERR1022465.contigs.RAST.CDS.1715 and ERR1022465.contigs.RAST.CDS.170 and ERR1022465.contigs.RAST.CDS.192 and ERR1022465.contigs.RAST.CDS.1908 and ERR1022465.contigs.RAST.CDS.189 and ERR1022465.contigs.RAST.CDS.923 and ERR1022465.contigs.RAST.CDS.1462 and (ERR1022465.contigs.RAST.CDS.52 or ERR1022465.contigs.RAST.CDS.177) and ERR1022465.contigs.RAST.CDS.1438 and ERR1022465.contigs.RAST.CDS.198 and unknown gene and ERR1022465.contigs.RAST.CDS.1807 and ERR1022465.contigs.RAST.CDS.194 and ERR1022465.contigs.RAST.CDS.1907 and ERR1022465.contigs.RAST.CDS.187 and ERR1022465.contigs.RAST.CDS.694 and unknown gene and ERR1022465.contigs.RAST.CDS.84 and ERR1022465.contigs.RAST.CDS.96 and ERR1022465.contigs.RAST.CDS.180 and ERR1022465.contigs.RAST.CDS.1200 and ERR1022465.contigs.RAST.CDS.1458 and ERR1022465.contigs.RAST.CDS.98 and ERR1022465.contigs.RAST.CDS.2084 and ERR1022465.contigs.RAST.CDS.101 and ERR1022465.contigs.RAST.CDS.97 and ERR1022465.contigs.RAST.CDS.178 and ERR1022465.contigs.RAST.CDS.186.
- => RNA transcription in the cytosol. RNA transcription, encoded by unknown gene and ERR1022465.contigs.RAST.CDS.176 and ERR1022465.contigs.RAST.CDS.1021 and ERR1022465.contigs.RAST.CDS.829 and (ERR1022465.contigs.RAST.CDS.555 or ERR1022465.contigs.RAST.CDS.2564) and unknown gene and ERR1022465.contigs.RAST.CDS.100 and unknown genes and ERR1022465.contigs.RAST.CDS.99 and ERR1022465.contigs.RAST.CDS.991 and ERR1022465.contigs.RAST.CDS.1439 and ERR1022465.contigs.RAST.CDS.1192.
Boundary reactions, cytosol, leaves the system: 4-Hydroxy-benzyl alcohol; 5-deoxyribose; Hydroquinone.
Boundary reactions, extracellular space, both ways: 1,2-Diacyl-sn-glycerol (dioctadecanoyl, n-C18:0); meso-2,6-Diaminoheptanedioate; 4-Aminobutanoate; L-cysteate(1-); Acetaldehyde; N-acetyl-D-glucosamine; Adenosine; Adenosylcobalamin; D-alanine; L-alanine; L-alanyl-L-aspartate; L-alanyl-L-glutamine; L-alanyl-L-glutamate; L-alanylglycine; L-alanyl-L-histidine; L-alanyl-L-leucine; L-alanyl-L-threonine; L-arabinose; Arbutin; L-arginine; Arsenobetaine; arsenite; arsenate; (R)-3-hydroxybutyrate; Biotin; butanesulfonate; calcium(2+); Cob(I)alamin; Cob(II)alamin; Cadmium; cellobiose; L-cysteinylglycine; Chloride; Carbon dioxide; Co2+; chromate; Cu2+; Cytidine; 2-deoxyadenosine; Deoxycytidine; Deoxyguanosine; Deoxyinosine; 2-deoxy-D-ribose; Deoxyuridine; ethanesulfonate; Ethanol; Fe2+; Fe3+; Ferrichrome; Formate; D-Fructose; Fumarate; galactitol; D-Glucosamine; glycolaldehyde; D-glucose; L-glutamate; Glycine; Glycyl-L-asparagine; Glycyl-L-aspartate; glycine betaine; Glycerol; Glycerol 3-phosphate; Gly-Cys; Glycyl-L-glutamine; Glycyl-L-glutamate; Glycylleucine; Glycyl-L-methionine; Glycylphenylalanine; Glycylproline; Glycyl-L-tyrosine; proton; Water; hexanesulfonate; Hg2+; L-histidine; Hypoxanthine; L-isoleucine; Indole; Inosine; Isethionic acid; potassium; L-leucine; L-lysine; Maltose; D-Mannose; L-methionine; L-methionyl-L-alanine; magnesium; Mn2+; D-Mannitol; 3-(n-Morpholino)Propanesulfonic Acid; Menaquinone 7; methanesulfonate; Sodium; Nicotinate; Ammonium; O2; Ornithine; Lead; L-phenylalanine; Protoheme; hydrogenphosphate; (R)-Pantothenate; Putrescine; D-ribose; Riboflavin; Salicin; D-glucitol; sulfate; Spermidine; Succinate; Sucrose; sulfoacetate; Taurine; Thiamin; L-threonine; Thymidine; Trehalose; L-tryptophan; L-tyrosine; uracil; Uridine; L-valine; Zinc.
Boundary reactions, cytosol, both ways: Produced biomass; Peptidoglycan polymer (n-1 subunits).